Exchange/demand reaction in Streptococcus pneumoniae Hungary19A 6
Subsystem of AGORA2 Streptococcus pneumoniae Hungary19A 6, a genome-scale metabolic model of Streptococcus pneumoniae Hungary19A 6, version 2.01. It holds 149 reactions and 111 genes.

1. Demand for ATP, Cytosolic
   ATP + H2O → ADP + H+ + phosphate  (cytosol)

2. DNA replication
   → DNA replication  (cytosol)
   Genes: SPH_RS05865 and SPH_RS05720 and SPH_RS04680 and SPH_RS08860 and SPH_RS06600 and (SPH_RS00385 or SPH_RS08020) and SPH_RS06675 and unknown gene and SPH_RS06465 and SPH_RS05630 and SPH_RS05055 and SPH_RS04390 and SPH_RS04845 and SPH_RS09725 and SPH_RS00005 and SPH_RS04600 and SPH_RS04610 and SPH_RS00010 and unknown gene and SPH_RS09720 and SPH_RS04170 and SPH_RS08995 and SPH_RS05845

3. Protein biosynthesis
   → Protein biosynthesis  (cytosol)
   Genes: SPH_RS01555 and SPH_RS01690 and SPH_RS01580 and SPH_RS07705 and unknown gene and SPH_RS01645 and SPH_RS01595 and SPH_RS11750 and SPH_RS11335 and SPH_RS05810 and SPH_RS10445 and SPH_RS02640 and SPH_RS02005 and SPH_RS01610 and SPH_RS02665 and SPH_RS07180 and SPH_RS01680 and SPH_RS08470 and SPH_RS01620 and SPH_RS08015 and SPH_RS00055 and SPH_RS01565 and SPH_RS01605 and SPH_RS05820 and SPH_RS01590 and SPH_RS01635 and SPH_RS08600 and SPH_RS08450 and SPH_RS01630 and SPH_RS02535 and SPH_RS06965 and SPH_RS01575 and SPH_RS06935 and SPH_RS11400 and SPH_RS01570 and SPH_RS02010 and SPH_RS07320 and SPH_RS04285 and SPH_RS01800 and SPH_RS11860 and SPH_RS01640 and SPH_RS04525 and SPH_RS11100 and SPH_RS00895 and SPH_RS05135 and SPH_RS11055 and SPH_RS03870 and SPH_RS11790 and SPH_RS01650 and SPH_RS03295 and SPH_RS05140 and SPH_RS07470 and (SPH_RS05200 or SPH_RS11405 or SPH_RS10600) and SPH_RS03240 and SPH_RS11210 and SPH_RS03520 and SPH_RS07710 and SPH_RS01615 and SPH_RS08030 and SPH_RS03350 and SPH_RS01560 and SPH_RS01550 and SPH_RS01585 and SPH_RS01670 and SPH_RS02650 and SPH_RS01625 and SPH_RS01675 and SPH_RS01885 and SPH_RS03305 and SPH_RS11290 and SPH_RS04215 and SPH_RS07175 and SPH_RS01600 and SPH_RS01880 and SPH_RS08025 and SPH_RS08990 and SPH_RS02645

4. RNA transcription
   → RNA transcription  (cytosol)
   Genes: SPH_RS10285 and SPH_RS10760 and SPH_RS10280 and SPH_RS06495 and SPH_RS01685 and unknown gene and SPH_RS03160 and SPH_RS05635 and SPH_RS06500 and SPH_RS06605 and unknown gene and SPH_RS08100 and SPH_RS04235

Boundary reactions, cytosol, leaves the system: 5-deoxyribose; 5-Methylthio-D-ribose; Hydroquinone; Sodium; Ubiquinol-8; teichuronic acid (GlcA + GalNac, 45 repeating unit).

Boundary reactions, cytosol, both ways: 4,5-dihydroxy-2,3-pentanedione; Produced biomass; Peptidoglycan polymer (n-1 subunits).

Boundary reactions, extracellular space, both ways: meso-2,6-Diaminoheptanedioate; 4-Aminobenzoate; 4-Amino-5-hydroxymethyl-2-methylpyrimidine; Tyr-194 of apo-glycogenin protein (primer for glycogen synthesis); Acetate; Acetaldehyde; N-acetyl-D-glucosamine; N-acetylneuraminate; Adenine; Adenosylcobalamin; L-alanine; L-alanyl-L-aspartate; L-alanyl-L-glutamine; L-alanyl-L-glutamate; L-alanylglycine; L-alanyl-L-histidine; L-alanyl-L-leucine; L-alanyl-L-threonine; L-arabinose; Arbutin; L-arginine; L-asparagine; L-aspartate; Biotin; calcium(2+); Cadmium; cellobiose; L-cysteinylglycine; Chloride; Carbon dioxide; Co2+; Cu2+; L-cysteine; Gemcitabine; 2,2-Difluorodeoxyuridine; Ethanol; formaldehyde; Fe2+; Fe3+; Folate; Formate; D-Fructose; D-Galactose; galactitol; D-Glucosamine; glycolaldehyde; D-glucose; D-glucuronate; L-glutamine; L-glutamate; Glycine; Glycyl-L-asparagine; Glycyl-L-aspartate; glycine betaine; Glycerol; Gly-Cys; Glycyl-L-glutamine; Glycyl-L-glutamate; glycogen, structure 2 (glycogenin-1,6-{7[1,4-Glc], 4[1,4-Glc]}); glycogen, structure 4 (glycogenin-1,6-{2[1,4-Glc], [1,4-Glc]}); glycogen, structure 5 (glycogenin-2[1,4-Glc]); Glycylleucine; Glycyl-L-methionine; Glycylphenylalanine; Glycylproline; Glycyl-L-tyrosine; proton; Water; Hydrogen sulfide; hyaluronan; hyaluronan degradation product 1; hyaluronan biosynthesis, precursor 1; Hg2+; L-histidine; L-isoleucine; Chicory inulin; potassium; Kestose (2 fru, 1 glc inulin-type fructo-oligosaccharide); Kestopentaose (4 fru, 1 glc inulin-type fructo-oligosaccharide); Kestotetraose (3 fru, 1 glc inulin-type fructo-oligosaccharide); L-lactate; Lactulose; Lactose; L-leucine; Maltose; Maltohexaose; maltotriose; D-Mannose; mannotriose (beta-1,4); D-Methionine; L-methionine; L-methionyl-L-alanine; L-methionine-R-sulfoxide; L-Methionine Sulfoxide; magnesium; Mn2+; D-Mannitol; Menaquinone 7; Sodium; Nicotinate; Nicotinamide; Ammonium; NMN; Nitrate; O2; Ornithine; Lead; L-phenylalanine; Protoheme; hydrogenphosphate; (R)-Pantothenate; L-proline; Putrescine; Pyridoxine; Ubiquinone-8; Raffinose; Riboflavin; Salicin; D-glucitol; sulfate; Spermidine; Stachyose; Succinate; Sucrose; Thiamin; L-threonine; trimethylamine; Trimethylamine N-oxide; Trehalose; L-tryptophan; L-tyrosine; uracil; L-valine; Xanthine; aldehydo-D-xylose; Zinc.

Genes: SPH_RS05865, SPH_RS05720, SPH_RS04680, SPH_RS08860, SPH_RS06600, SPH_RS00385, SPH_RS08020, SPH_RS06675, SPH_RS06465, SPH_RS05630, SPH_RS05055, SPH_RS04390, SPH_RS04845, SPH_RS09725, SPH_RS00005, SPH_RS04600, SPH_RS04610, SPH_RS00010, SPH_RS09720, SPH_RS04170, SPH_RS08995, SPH_RS05845, SPH_RS01555, SPH_RS01690, SPH_RS01580, SPH_RS07705, SPH_RS01645, SPH_RS01595, SPH_RS11750, SPH_RS11335, SPH_RS05810, SPH_RS10445, SPH_RS02640, SPH_RS02005, SPH_RS01610, SPH_RS02665, SPH_RS07180, SPH_RS01680, SPH_RS08470, SPH_RS01620, SPH_RS08015, SPH_RS00055, SPH_RS01565, SPH_RS01605, SPH_RS05820, SPH_RS01590, SPH_RS01635, SPH_RS08600, SPH_RS08450, SPH_RS01630, SPH_RS02535, SPH_RS06965, SPH_RS01575, SPH_RS06935, SPH_RS11400, SPH_RS01570, SPH_RS02010, SPH_RS07320, SPH_RS04285, SPH_RS01800, SPH_RS11860, SPH_RS01640, SPH_RS04525, SPH_RS11100, SPH_RS00895, SPH_RS05135, SPH_RS11055, SPH_RS03870, SPH_RS11790, SPH_RS01650, SPH_RS03295, SPH_RS05140, SPH_RS07470, SPH_RS05200, SPH_RS11405, SPH_RS10600, SPH_RS03240, SPH_RS11210, SPH_RS03520, SPH_RS07710, SPH_RS01615, SPH_RS08030, SPH_RS03350, SPH_RS01560, SPH_RS01550, SPH_RS01585, SPH_RS01670, SPH_RS02650, SPH_RS01625, SPH_RS01675, SPH_RS01885, SPH_RS03305, SPH_RS11290, SPH_RS04215, SPH_RS07175, SPH_RS01600, SPH_RS01880, SPH_RS08025, SPH_RS08990, SPH_RS02645, SPH_RS10285, SPH_RS10760, SPH_RS10280, SPH_RS06495, SPH_RS01685, SPH_RS03160, SPH_RS05635, SPH_RS06500, SPH_RS06605, SPH_RS08100, SPH_RS04235